One subsystem of EMBL GEMs Ruminococcus gnavus AGR2154, a genome-scale metabolic model of Ruminococcus gnavus AGR2154: 95 reactions and 33 genes.
The model file names no subsystems; reactions are grouped by the subsystem or pathway that their identifiers have in BiGG, VMH, KEGG or MetaCyc, so a group may be only a fragment of its pathway.

- Acetoacetyl-ACP + H+ + NADPH ⇌ (3R)-3-Hydroxyacyl-[acyl-carrier protein] + NADP+ in the cytosol. 3-oxoacyl-[acyl-carrier-protein] reductase (n-C4:0) (EC 1.1.1.100), encoded by WP_009245117.1 or WP_024854596.1 or WP_024854833.1 or WP_024854901.1.
- (3R)-3-Hydroxyacyl-[acyl-carrier protein] → But-2-enoyl-[acyl-carrier protein] + H2O in the cytosol. 3-hydroxyacyl-[acyl-carrier-protein] dehydratase (n-C4:0) (EC 4.2.1.58), encoded by WP_024854103.1.
- But-2-enoyl-[acyl-carrier protein] + H+ + NADH → Butyryl-ACP (n-C4:0ACP) + NAD+ in the cytosol. Enoyl-[acyl-carrier-protein] reductase (NADH) (n-C4:0) (EC 2.3.1.-), encoded by WP_024854099.1.
- Butyryl-ACP (n-C4:0ACP) + H+ + Malonyl-[acyl-carrier protein] → 3-Oxohexanoyl-[acyl-carrier protein] + Acyl carrier protein + CO2 in the cytosol. 3-oxoacyl-[acyl-carrier-protein] synthase (n-C6:0) (EC 2.3.1.86), encoded by WP_024854097.1 or WP_024854101.1.
- 3-Oxohexanoyl-[acyl-carrier protein] + H+ + NADPH ⇌ (R)-3-Hydroxyhexanoyl-[acyl-carrier protein] + NADP+ in the cytosol. 3-oxoacyl-[acyl-carrier-protein] reductase (n-C6:0) (EC 2.3.1.86), encoded by WP_009245117.1 or WP_024854596.1 or WP_024854833.1 or WP_024854901.1.
- (R)-3-Hydroxyhexanoyl-[acyl-carrier protein] → H2O + Trans-Hex-2-enoyl-[acyl-carrier protein] in the cytosol. 3-hydroxyacyl-[acyl-carrier-protein] dehydratase (n-C6:0) (EC 4.2.1.59), encoded by WP_024854103.1.
- H+ + NADH + Trans-Hex-2-enoyl-[acyl-carrier protein] → Hexanoyl-ACP (n-C6:0ACP) + NAD+ in the cytosol. Enoyl-[acyl-carrier-protein] reductase (NADH) (n-C6:0) (EC 2.3.1.-), encoded by WP_024854099.1.
- H+ + Hexanoyl-ACP (n-C6:0ACP) + Malonyl-[acyl-carrier protein] → 3-Oxooctanoyl-[acyl-carrier protein] + Acyl carrier protein + CO2 in the cytosol. 3-oxoacyl-[acyl-carrier-protein] synthase (n-C8:0) (EC 2.3.1.86), encoded by WP_024854097.1 or WP_024854101.1.
- 3-Oxooctanoyl-[acyl-carrier protein] + H+ + NADPH ⇌ (R)-3-Hydroxyoctanoyl-[acyl-carrier protein] + NADP+ in the cytosol. 3-oxoacyl-[acyl-carrier-protein] reductase (n-C8:0) (EC 2.3.1.86), encoded by WP_009245117.1 or WP_024854596.1 or WP_024854833.1 or WP_024854901.1.
- (R)-3-Hydroxyoctanoyl-[acyl-carrier protein] → H2O + Trans-Oct-2-enoyl-[acyl-carrier protein] in the cytosol. 3-hydroxyacyl-[acyl-carrier-protein] dehydratase (n-C8:0) (EC 4.2.1.59), encoded by WP_024854103.1.
- H+ + NADH + Trans-Oct-2-enoyl-[acyl-carrier protein] → NAD+ + Octanoyl-ACP (n-C8:0ACP) in the cytosol. Enoyl-[acyl-carrier-protein] reductase (NADH) (n-C8:0) (EC 2.3.1.-), encoded by WP_024854099.1.
- H+ + Malonyl-[acyl-carrier protein] + Octanoyl-ACP (n-C8:0ACP) → 3-Oxodecanoyl-[acyl-carrier protein] + Acyl carrier protein + CO2 in the cytosol. 3-oxoacyl-[acyl-carrier-protein] synthase (n-C10:0) (EC 2.3.1.86), encoded by WP_024854097.1 or WP_024854101.1.
- 3-Oxodecanoyl-[acyl-carrier protein] + H+ + NADPH ⇌ (R)-3-Hydroxydecanoyl-[acyl-carrier protein] + NADP+ in the cytosol. 3-oxoacyl-[acyl-carrier-protein] reductase (n-C10:0) (EC 2.3.1.86), encoded by WP_009245117.1 or WP_024854596.1 or WP_024854833.1 or WP_024854901.1.
- (R)-3-Hydroxydecanoyl-[acyl-carrier protein] → H2O + Trans-Dec-2-enoyl-[acyl-carrier protein] in the cytosol. 3-hydroxyacyl-[acyl-carrier-protein] dehydratase (n-C10:0) (EC 4.2.1.59), encoded by WP_024854103.1.
- H+ + NADH + Trans-Dec-2-enoyl-[acyl-carrier protein] → Decanoyl-ACP (n-C10:0ACP) + NAD+ in the cytosol. Enoyl-[acyl-carrier-protein] reductase (NADH) (n-C10:0) (EC 2.3.1.-), encoded by WP_024854099.1.
- Decanoyl-ACP (n-C10:0ACP) + H+ + Malonyl-[acyl-carrier protein] → 3-Oxododecanoyl-[acyl-carrier protein] + Acyl carrier protein + CO2 in the cytosol. 3-oxoacyl-[acyl-carrier-protein] synthase (n-C12:0) (EC 2.3.1.86), encoded by WP_024854097.1 or WP_024854101.1.
- 3-Oxododecanoyl-[acyl-carrier protein] + H+ + NADPH ⇌ (R)-3-Hydroxydodecanoyl-[acyl-carrier protein] + NADP+ in the cytosol. 3-oxoacyl-[acyl-carrier-protein] reductase (n-C12:0) (EC 2.3.1.86), encoded by WP_009245117.1 or WP_024854596.1 or WP_024854833.1 or WP_024854901.1.
- (R)-3-Hydroxydodecanoyl-[acyl-carrier protein] → H2O + Trans-Dodec-2-enoyl-[acyl-carrier protein] in the cytosol. 3-hydroxyacyl-[acyl-carrier-protein] dehydratase (n-C12:0) (EC 4.2.1.59), encoded by WP_024854103.1.
- H+ + NADH + Trans-Dodec-2-enoyl-[acyl-carrier protein] → Dodecanoyl-ACP (n-C12:0ACP) + NAD+ in the cytosol. Enoyl-[acyl-carrier-protein] reductase (NADH) (n-C12:0) (EC 2.3.1.-), encoded by WP_024854099.1.
- Dodecanoyl-ACP (n-C12:0ACP) + H+ + Malonyl-[acyl-carrier protein] → 3-Oxotetradecanoyl-[acyl-carrier protein] + Acyl carrier protein + CO2 in the cytosol. 3-oxoacyl-[acyl-carrier-protein] synthase (n-C14:0) (EC 2.3.1.86), encoded by WP_024854097.1 or WP_024854101.1.
- 3-Oxotetradecanoyl-[acyl-carrier protein] + H+ + NADPH ⇌ (R)-3-Hydroxytetradecanoyl-[acyl-carrier protein] + NADP+ in the cytosol. 3-oxoacyl-[acyl-carrier-protein] reductase (n-C14:0) (EC 2.3.1.86), encoded by WP_009245117.1 or WP_024854596.1 or WP_024854833.1 or WP_024854901.1.
- (R)-3-Hydroxytetradecanoyl-[acyl-carrier protein] → H2O + Trans-Tetradec-2-enoyl-[acyl-carrier protein] in the cytosol. 3-hydroxyacyl-[acyl-carrier-protein] dehydratase (n-C14:0) (EC 4.2.1.59), encoded by WP_024854103.1.
- H+ + NADH + Trans-Tetradec-2-enoyl-[acyl-carrier protein] → Myristoyl-ACP (n-C14:0ACP) + NAD+ in the cytosol. Enoyl-[acyl-carrier-protein] reductase (NADH) (n-C14:0) (EC 2.3.1.-), encoded by WP_024854099.1.
- H+ + Malonyl-[acyl-carrier protein] + Myristoyl-ACP (n-C14:0ACP) → 3-Oxohexadecanoyl-[acyl-carrier protein] + Acyl carrier protein + CO2 in the cytosol. 3-oxoacyl-[acyl-carrier-protein] synthase (n-C16:0) (EC 2.3.1.86), encoded by WP_024854097.1 or WP_024854101.1.
- 3-Oxohexadecanoyl-[acyl-carrier protein] + H+ + NADPH ⇌ R-3-hydroxypalmitoyl-[acyl-carrier protein] + NADP+ in the cytosol. 3-oxoacyl-[acyl-carrier-protein] reductase (n-C16:0) (EC 2.3.1.86), encoded by WP_009245117.1 or WP_024854596.1 or WP_024854833.1 or WP_024854901.1.
- R-3-hydroxypalmitoyl-[acyl-carrier protein] → H2O + Trans-Hexadec-2-enoyl-[acyl-carrier protein] in the cytosol. 3-hydroxyacyl-[acyl-carrier-protein] dehydratase (n-C16:0) (EC 4.2.1.59), encoded by WP_024854103.1.
- H+ + NADH + Trans-Hexadec-2-enoyl-[acyl-carrier protein] → NAD+ + Palmitoyl-ACP (n-C16:0ACP) in the cytosol. Enoyl-[acyl-carrier-protein] reductase (NADH) (n-C16:0) (EC 1.3.1.9), encoded by WP_024854099.1.
- H+ + Malonyl-[acyl-carrier protein] + Palmitoyl-ACP (n-C16:0ACP) → 3-Oxooctadecanoyl-[acyl-carrier protein] + Acyl carrier protein + CO2 in the cytosol. 3-oxoacyl-[acyl-carrier-protein] synthase (n-C18:0) (EC 2.3.1.41), encoded by WP_024854097.1 or WP_024854101.1.
- 3-Oxooctadecanoyl-[acyl-carrier protein] + H+ + NADPH ⇌ (R)-3-Hydroxyoctadecanoyl-[acyl-carrier protein] + NADP+ in the cytosol. 3-oxoacyl-[acyl-carrier-protein] reductase (n-C18:0) (EC 1.1.1.100), encoded by WP_009245117.1 or WP_024854596.1 or WP_024854833.1 or WP_024854901.1.
- (R)-3-Hydroxyoctadecanoyl-[acyl-carrier protein] → H2O + Trans-octadec-2-enoyl-[acyl-carrier protein] in the cytosol. 3-hydroxyacyl-[acyl-carrier-protein] dehydratase (n-C18:0) (EC 4.2.1.61), encoded by WP_024854103.1.
- H+ + NADH + Trans-octadec-2-enoyl-[acyl-carrier protein] → NAD+ + Octadecanoyl-ACP (n-C18:0ACP) in the cytosol. Enoyl-[acyl-carrier-protein] reductase (NADH) (n-C18:0) (EC 1.3.1.9), encoded by WP_024854099.1.
- Acyl carrier protein + ATP + Tetradecanoate (n-C14:0) → AMP + Myristoyl-ACP (n-C14:0ACP) + Diphosphate in the cytosol. Acyl-[acyl-carrier-protein] synthetase (n-C14:0) (EC 6.2.1.20), no gene assigned.
- Acyl carrier protein + ATP + Hexadecanoate (n-C16:0) → AMP + Palmitoyl-ACP (n-C16:0ACP) + Diphosphate in the cytosol. Acyl-[acyl-carrier-protein] synthetase  (n-C16:0) (EC 6.2.1.20), no gene assigned.
- Acyl carrier protein + ATP + Hexadecenoate (n-C16:1) → AMP + Cis-hexadec-9-enoyl-[acyl-carrier protein] (n-C16:1) + Diphosphate in the cytosol. Acyl-[acyl-carrier-protein] synthetase  (n-C16:1), no gene assigned.
- H+ + Cis-hexadec-9-enoyl-[acyl-carrier protein] (n-C16:1) + Malonyl-[acyl-carrier protein] → 3-oxo-cis-vacc-11-enoyl-[acyl-carrier protein] + Acyl carrier protein + CO2 in the cytosol. 3-oxoacyl-[acyl-carrier-protein] synthase (n-C18:1) (EC 2.3.1.179), encoded by WP_024854097.1 or WP_024854101.1.
- 3-oxo-cis-vacc-11-enoyl-[acyl-carrier protein] + H+ + NADPH → (R)-3-hydroxy-cis-vacc-11-enoyl-[acyl-carrier protein] + NADP+ in the cytosol. 3-oxoacyl-[acyl-carrier-protein] reductase (n-C18:1) (EC 1.1.1.100), encoded by WP_009245117.1 or WP_024854596.1 or WP_024854833.1 or WP_024854901.1.
- (R)-3-hydroxy-cis-vacc-11-enoyl-[acyl-carrier protein] → H2O + Trans-3-cis-11-vacceoyl-[acyl-carrier protein] in the cytosol. 3-hydroxyacyl-[acyl-carrier-protein] dehydratase (n-C18:1) (EC 4.2.1.61), encoded by WP_024854103.1.
- H+ + NADH + Trans-3-cis-11-vacceoyl-[acyl-carrier protein] → NAD+ + Cis-octadec-11-enoyl-[acyl-carrier protein] (n-C18:1) in the cytosol. Enoyl-[acyl-carrier-protein] reductase (NADH) (n-C18:1) (EC 1.3.1.9), encoded by WP_024854099.1.
- Acyl carrier protein + ATP + Octadecenoate (n-C18:1) → AMP + Cis-octadec-11-enoyl-[acyl-carrier protein] (n-C18:1) + Diphosphate in the cytosol. Acyl-[acyl-carrier-protein] synthetase  (n-C18:1), no gene assigned.
- Acyl carrier protein + ATP + Octadecanoate (n-C18:0) → AMP + Octadecanoyl-ACP (n-C18:0ACP) + Diphosphate in the cytosol. Acyl-[acyl-carrier-protein] synthetase  (n-C18:0) (EC 6.2.1.20), no gene assigned.
- Acyl carrier protein + ATP + Dodecanoate (n-C12:0) → AMP + Dodecanoyl-ACP (n-C12:0ACP) + Diphosphate in the cytosol. Acyl-[acyl-carrier-protein] synthetase  (n-C12:0) (EC 6.2.1.), no gene assigned.
- Trans-Dec-2-enoyl-[acyl-carrier protein] ⇌ Cis-dec-3-enoyl-[acyl-carrier protein] (n-C10:1) in the cytosol. Trans-2-decenoyl-ACP isomerase, no gene assigned.
- Cis-dec-3-enoyl-[acyl-carrier protein] (n-C10:1) + H+ + Malonyl-[acyl-carrier protein] → 3-oxo-cis-dodec-5-enoyl-[acyl-carrier protein] + Acyl carrier protein + CO2 in the cytosol. 3-oxoacyl-[acyl-carrier-protein] synthase (n-C12:1) (EC 2.3.1.41), encoded by WP_024854097.1 or WP_024854101.1.
- 3-oxo-cis-dodec-5-enoyl-[acyl-carrier protein] + H+ + NADPH → (R)-3-hydroxy-cis-dodec-5-enoyl-[acyl-carrier protein] + NADP+ in the cytosol. 3-oxoacyl-[acyl-carrier-protein] reductase (n-C12:1) (EC 1.1.1.100), encoded by WP_009245117.1 or WP_024854596.1 or WP_024854833.1 or WP_024854901.1.
- (R)-3-hydroxy-cis-dodec-5-enoyl-[acyl-carrier protein] → H2O + Trans-3-cis-5-dodecenoyl-[acyl-carrier protein] in the cytosol. 3-hydroxyacyl-[acyl-carrier-protein] dehydratase (n-C12:1) (EC 4.2.1.61), encoded by WP_024854103.1.
- H+ + NADH + Trans-3-cis-5-dodecenoyl-[acyl-carrier protein] → Cis-dodec-5-enoyl-[acyl-carrier protein] (n-C12:1) + NAD+ in the cytosol. Enoyl-[acyl-carrier-protein] reductase (NADH) (n-C12:1) (EC 1.3.1.9), encoded by WP_024854099.1.
- Cis-dodec-5-enoyl-[acyl-carrier protein] (n-C12:1) + H+ + Malonyl-[acyl-carrier protein] → 3-oxo-cis-myristol-7-eoyl-[acyl-carrier protein] + Acyl carrier protein + CO2 in the cytosol. 3-oxoacyl-[acyl-carrier-protein] synthase (n-C14:1) (EC 2.3.1.41), encoded by WP_024854097.1 or WP_024854101.1.
- 3-oxo-cis-myristol-7-eoyl-[acyl-carrier protein] + H+ + NADPH → (R)-3-hydroxy-cis-myristol-7-eoyl-[acyl-carrier protein] + NADP+ in the cytosol. 3-oxoacyl-[acyl-carrier-protein] reductase (n-C14:1) (EC 1.1.1.100), encoded by WP_009245117.1 or WP_024854596.1 or WP_024854833.1 or WP_024854901.1.
- (R)-3-hydroxy-cis-myristol-7-eoyl-[acyl-carrier protein] → H2O + Trans-3-cis-7-myristoleoyl-[acyl-carrier protein] in the cytosol. 3-hydroxyacyl-[acyl-carrier-protein] dehydratase (n-C14:1) (EC 4.2.1.61), encoded by WP_024854103.1.
- H+ + NADH + Trans-3-cis-7-myristoleoyl-[acyl-carrier protein] → NAD+ + Cis-tetradec-7-enoyl-[acyl-carrier protein] (n-C14:1) in the cytosol. Enoyl-[acyl-carrier-protein] reductase (NADH) (n-C14:1) (EC 1.3.1.9), encoded by WP_024854099.1.
- H+ + Malonyl-[acyl-carrier protein] + Cis-tetradec-7-enoyl-[acyl-carrier protein] (n-C14:1) → 3-oxo-cis-palm-9-eoyl-[acyl-carrier protein] + Acyl carrier protein + CO2 in the cytosol. 3-oxoacyl-[acyl-carrier-protein] synthase (n-C16:1) (EC 2.3.1.41), encoded by WP_024854097.1 or WP_024854101.1.
- 3-oxo-cis-palm-9-eoyl-[acyl-carrier protein] + H+ + NADPH → (R)-3-hydroxy-cis-palm-9-eoyl-[acyl-carrier protein] + NADP+ in the cytosol. 3-oxoacyl-[acyl-carrier-protein] reductase (n-C16:1) (EC 1.1.1.100), encoded by WP_009245117.1 or WP_024854596.1 or WP_024854833.1 or WP_024854901.1.
- (R)-3-hydroxy-cis-palm-9-eoyl-[acyl-carrier protein] → H2O + Trans-3-cis-9-palmitoleoyl-[acyl-carrier protein] in the cytosol. 3-hydroxyacyl-[acyl-carrier-protein] dehydratase (n-C16:1) (EC 4.2.1.61), encoded by WP_024854103.1.
- H+ + NADH + Trans-3-cis-9-palmitoleoyl-[acyl-carrier protein] → Cis-hexadec-9-enoyl-[acyl-carrier protein] (n-C16:1) + NAD+ in the cytosol. Enoyl-[acyl-carrier-protein] reductase (NADH) (n-C16:1) (EC 1.3.1.9), encoded by WP_024854099.1.
- 2 D-Alanine + ATP ⇌ ADP + D-Alanyl-D-alanine + H+ + Phosphate in the cytosol. D-alanine-D-alanine ligase (reversible) (EC 6.3.2.4), encoded by WP_024853943.1.
- D-Alanyl-D-alanine + ATP + UDP-N-acetylmuramoyl-L-alanyl-D-gamma-glutamyl-meso-2,6-diaminopimelate → ADP + H+ + Phosphate + UDP-N-acetylmuramoyl-L-alanyl-D-glutamyl-meso-2,6-diaminopimeloyl-D-alanyl-D-alanine in the cytosol. UDP-N-acetylmuramoyl-L-alanyl-D-glutamyl-meso-2,6-diaminopimeloyl-D-alanyl-D-alanine synthetase (EC 6.3.2.10), encoded by WP_024853942.1.
- Undecaprenyl phosphate + UDP-N-acetylmuramoyl-L-alanyl-D-glutamyl-meso-2,6-diaminopimeloyl-D-alanyl-D-alanine → Undecaprenyl-diphospho-N-acetylmuramoyl-L-alanyl-D-glutamyl-meso-2,6-diaminopimeloyl-D-alanyl-D-alanine + UMP in the cytosol. Phospho-N-acetylmuramoyl-pentapeptide-transferase (meso-2,6-diaminopimelate) (EC 2.7.8.13), encoded by WP_004844235.1.
- UDP-N-acetyl-D-glucosamine + Undecaprenyl-diphospho-N-acetylmuramoyl-L-alanyl-D-glutamyl-meso-2,6-diaminopimeloyl-D-alanyl-D-alanine → H+ + Undecaprenyl-diphospho-N-acetylmuramoyl-(N-acetylglucosamine)-L-ala-D-glu-meso-2,6-diaminopimeloyl-D-ala-D-ala + UDP in the cytosol. UDP-N-acetylglucosamine-N-acetylmuramyl-(pentapeptide)pyrophosphoryl-undecaprenol N-acetylglucosamine transferase (EC 2.4.1.227), encoded by WP_024853771.1 or WP_024854343.1.
- Ethanolamine → Acetaldehyde + Ammonium in the cytosol. Ethanolamine ammonia-lyase (EC 4.3.1.7), no gene assigned.
- ATP [cytosol] + CoA [cytosol] + H+ [periplasm] + Tetradecenoate (n-C14:1) [periplasm] → AMP [cytosol] + H+ [cytosol] + Diphosphate [cytosol] + Tetradecenoyl-CoA (n-C14:1CoA) [cytosol]. Fatty-acid-CoA ligase (tetradecenoate transport via vectoral Co-A coupling), no gene assigned.
- H2O + Tetradecenoyl-CoA (n-C14:1CoA) → CoA + H+ + Tetradecenoate (n-C14:1) in the cytosol. Fatty-acid-CoA thioesterase (tetradecenoate), no gene assigned.
- ATP [cytosol] + CoA [cytosol] + H+ [periplasm] + Hexadecenoate (n-C16:1) [periplasm] → AMP [cytosol] + H+ [cytosol] + Hexadecenoyl-CoA (n-C16:1CoA) [cytosol] + Diphosphate [cytosol]. Fatty-acid-CoA ligase (hexadecenoate transport via vectoral Co-A coupling), no gene assigned.
- H2O + Hexadecenoyl-CoA (n-C16:1CoA) → CoA + H+ + Hexadecenoate (n-C16:1) in the cytosol. Fatty-acid-CoA thioesterase (hexadecenoate), no gene assigned.
- Acetyl-CoA + D-Glucosamine 1-phosphate → N-Acetyl-D-glucosamine 1-phosphate + CoA + H+ in the cytosol. Glucosamine-1-phosphate N-acetyltransferase (EC 2.3.1.157), encoded by WP_024854554.1.
- N-Acetyl-D-glucosamine 1-phosphate + H+ + UTP → Diphosphate + UDP-N-acetyl-D-glucosamine in the cytosol. UDP-N-acetylglucosamine diphosphorylase (EC 2.7.7.23), encoded by WP_024854554.1.
- Phosphoenolpyruvate + UDP-N-acetyl-D-glucosamine → Phosphate + UDP-N-acetyl-3-O-(1-carboxyvinyl)-D-glucosamine in the cytosol. UDP-N-acetylglucosamine 1-carboxyvinyltransferase (EC 2.5.1.7), encoded by WP_024853435.1.
- H+ + NADPH + UDP-N-acetyl-3-O-(1-carboxyvinyl)-D-glucosamine → NADP+ + UDP-N-acetylmuramate in the cytosol. UDP-N-acetylenolpyruvoylglucosamine reductase (EC 1.3.1.98), encoded by WP_024854081.1.
- L-Alanine + ATP + UDP-N-acetylmuramate → ADP + H+ + Phosphate + UDP-N-acetylmuramoyl-L-alanine in the cytosol. UDP-N-acetylmuramoyl-L-alanine synthetase (EC 6.3.2.8), encoded by WP_024854049.1.
- ATP + D-Glutamate + UDP-N-acetylmuramoyl-L-alanine → ADP + H+ + Phosphate + UDP-N-acetylmuramoyl-L-alanyl-D-glutamate in the cytosol. UDP-N-acetylmuramoyl-L-alanyl-D-glutamate synthetase (EC 6.3.2.9), encoded by WP_024854523.1.
- Meso-2,6-Diaminoheptanedioate + ATP + UDP-N-acetylmuramoyl-L-alanyl-D-glutamate → ADP + H+ + Phosphate + UDP-N-acetylmuramoyl-L-alanyl-D-gamma-glutamyl-meso-2,6-diaminopimelate in the cytosol. UDP-N-acetylmuramoyl-L-alanyl-D-glutamyl-meso-2,6-diaminopimelate synthetase (EC 6.3.2.13), encoded by WP_024854303.1 or WP_024854717.1.
- CTP + D-Glucose 1-phosphate + H+ ⇌ Diphosphate + CDP-glucose in the cytosol. Alpha-D-glucose cytidylyltransferase (EC 2.7.7.33), no gene assigned.
- CDP-glucose → H2O + CDP-4-dehydro-6-deoxy-D-glucose in the cytosol. CDP glucose 4 6 dehydratase (EC 4.2.1.45), no gene assigned.
- H+ + NADH + CDP-4-dehydro-6-deoxy-D-glucose → H2O + NAD+ + CDP-4-dehydro-3-6-dideoxy-D-glucose in the cytosol. CDP 4 dehydro 6 deoxyglucose reductase, no gene assigned.
- H+ + NADH + CDP-4-dehydro-3-6-dideoxy-D-glucose → NAD+ + CDP-abequose in the cytosol. CDP abequose synthase, no gene assigned.
- CDP-abequose + Undecaprenyl diphosphate galactose-rhamnose-mannose → CDP + H+ + Undecaprenyl diphosphate galactose-rhamnose-mannose-abequose in the cytosol. Abequosyl transferase, no gene assigned.
- Acetyl-CoA + Undecaprenyl diphosphate galactose-rhamnose-mannose-abequose → CoA + Undecaprenyl diphosphate galactose-rhamnose-mannose-abequose-acetyl in the cytosol. O-antigen Acetyl-Transferase, no gene assigned.
- DTTP + D-Glucose 1-phosphate + H+ → DTDPglucose + Diphosphate in the cytosol. Glucose-1-phosphate thymidylyltransferase (EC 2.7.7.24), encoded by WP_022037959.1 or WP_022037960.1.
- DTDPglucose → DTDP-4-dehydro-6-deoxy-D-glucose + H2O in the cytosol. DTDPglucose 4,6-dehydratase (EC 4.2.1.46), encoded by WP_022037958.1 or WP_024852623.1.
- DTDP-4-dehydro-6-deoxy-D-glucose → DTDP-4-dehydro-6-deoxy-L-mannose in the cytosol. DTDP-4-dehydrorhamnose 3,5-epimerase (EC 5.1.3.13), encoded by WP_024852622.1.
- DTDP-4-dehydro-6-deoxy-L-mannose + H+ + NADPH → DTDP-L-rhamnose + NADP+ in the cytosol. DTDP-4-dehydrorhamnose reductase (EC 1.1.1.133), encoded by WP_024852620.1.
- DTDP-L-rhamnose + Undecaprenyl diphosphate galactose → DTDP + H+ + Undecaprenyl diphosphate galactose-rhamnose in the cytosol. Rhamnosyl transferase, no gene assigned.
- GDP-D-mannose + Undecaprenyl diphosphate galactose-rhamnose → GDP + H+ + Undecaprenyl diphosphate galactose-rhamnose-mannose in the cytosol. Mannosyl transferase, no gene assigned.
- D-Fructose 6-phosphate + L-Glutamine → D-Glucosamine 6-phosphate + L-Glutamate in the cytosol. Glutamine-fructose-6-phosphate transaminase (EC 2.6.1.16), encoded by WP_024852613.1.
- D-Glucosamine 1-phosphate ⇌ D-Glucosamine 6-phosphate in the cytosol. Phosphoglucosamine mutase (EC 5.4.2.10), encoded by WP_024854079.1.
- D-Glutamate ⇌ L-Glutamate in the cytosol. Glutamate racemase (EC 5.1.1.3), encoded by WP_004842104.1.
- GDP + H+ + D-Mannose 1-phosphate → GDP-D-mannose + Phosphate in the cytosol. Mannose-1-phosphate guanylyltransferase (GDP) (EC 2.7.7.22), no gene assigned.
- H2O + Two disacharide linked murein units, pentapeptide crosslinked tetrapeptide (A2pm->D-ala) (middle of chain) → D-Alanine + Two disacharide linked murein units, tetrapeptide corsslinked tetrapeptide (A2pm->D-ala) (middle of chain) in the extracellular space. Murein D,D-carboxypeptidase (murein5px4p) (periplasm) (EC 3.4.16.4), encoded by WP_024852362.1 or WP_024854853.1.
- H2O + Three disacharide linked murein units (pentapeptide crosslinked tetrapeptide (A2pm->D-ala) tetrapeptide corsslinked tetrapeptide (A2pm->D-ala)) (middle of chain) → D-Alanine + Three disacharide linked murein units (tetrapeptide crosslinked tetrapeptide (A2pm->D-ala) & tetrapeptide corsslinked tetrapeptide (A2pm->D-ala)) (middle of chain) in the extracellular space. Murein D,D-carboxypeptidase (murein5px4px4p) (periplasm) (EC 3.4.16.4), encoded by WP_024852362.1 or WP_024854853.1.
- H2O + Two linked disacharide pentapeptide murein units (uncrosslinked, middle of chain) → D-Alanine + Two linked disacharide pentapeptide and tetrapeptide murein units (uncrosslinked, middle of chain) in the extracellular space. Murein D,D-carboxypeptidase (murein5p5p) (periplasm) (EC 3.4.16.4), encoded by WP_024852362.1 or WP_024854853.1.
- H2O + Two linked disacharide pentapeptide and tetrapeptide murein units (uncrosslinked, middle of chain) → D-Alanine + Two linked disacharide tetrapeptide murein units (uncrosslinked, middle of chain) in the extracellular space. Murein D,D-carboxypeptidase (murein5p4p) (periplasm) (EC 3.4.16.4), encoded by WP_024852362.1 or WP_024854853.1.
- H2O + Two linked disacharide pentapeptide and tripeptide murein units (uncrosslinked, middle of chain) → D-Alanine + Two linked disacharide tetrapeptide and tripeptide murein units (uncrosslinked, middle of chain) in the extracellular space. Murein D,D-carboxypeptidase (murein5p3p) (periplasm) (EC 3.4.16.4), encoded by WP_024852362.1 or WP_024854853.1.
- H2O + Undecaprenyl diphosphate → H+ + Phosphate + Undecaprenyl phosphate in the cytosol. Undecaprenyl-diphosphatase, encoded by WP_022037693.1 or WP_024854145.1.
- 2 H+ + Undecaprenyl phosphate + UDPgalactose → UMP + Undecaprenyl diphosphate galactose in the cytosol. Undecaprenol-phosphate galactosephosphotransferase, no gene assigned.
- H2O + Undecaprenyl diphosphate → H+ + Phosphate + Undecaprenyl phosphate in the extracellular space. Undecaprenyl-diphosphatase (periplasm), encoded by WP_024854145.1.
- H2O + 2 NAD+ + UDPglucose → 3 H+ + 2 NADH + UDP-D-glucuronate in the cytosol. UDPglucose 6-dehydrogenase (EC 1.1.1.22), no gene assigned.

Subsystem: Cell Envelope Biosynthesis